One subsystem of 2775506928_genes (wtscott31/megasphaera-mjr8396c-gem), a genome-scale metabolic model of Megasphaera sp. MJR8396C: 5 reactions and 6 genes.

1. ATP phosphohydrolase (protein-secreting), EC 7.1.2.2
   H2O + ATP => Phosphate + H+ + ADP  (cytosol)
   Genes: 2776382210 or 2776381581 or 2776382163 or 2776383005

2. UDP-N-acetyl-D-glucosamine 2-epimerase, EC 5.1.3.14
   H2O + UDP-N-acetylglucosamine => UDP + N-Acetyl-D-mannosamine  (cytosol)

3. UDP-N-acetyl-D-glucosamine 2-epimerase, EC 5.1.3.14
   UDP-N-acetylglucosamine <=> UDP-N-acetyl-D-mannosamine  (cytosol)
   Genes: 2776382203

4. N-acetyl-D-mannosamine N-acetylmannosaminohydrolase, EC 5.1.3.14
   H2O + UDP-N-acetyl-D-mannosamine => UDP + N-Acetyl-D-mannosamine  (cytosol)
   Genes: 2776382203

5. UDP-N-acetyl-D-glucosamine:undecaprenyl-phosphate N-acetyl-D-glucosamine phosphotransferase, EC 2.7.8.33
   UDP-N-acetylglucosamine + Undecaprenylphosphate <=> UMP + Undecaprenyl diphospho N-acetyl-glucosamine  (cytosol)
   Genes: 2776382202

Genes: 2776382210, 2776381581, 2776382163, 2776383005, 2776382203, 2776382202

Subsystem: poly(3-O-beta-D-glucopyranosyl-N-acetylgalactosamine 1-phosphate) wall teichoic acid biosynthesis